Phenylobacterium-zucineum (paromita98/RECONSTRUCTION-OF-GENOME-SCALE-METABOLIC-MODEL): fatty acid beta-oxidation I
Organism: Phenylobacterium zucineum
67 reactions and 5 genes.

reaction | equation | compartment | EC | gene rule | PMID
Succinyl-CoA:acetyl-CoA C-acyltransferase | CoA + 3-Oxoadipyl-CoA → Acetyl-CoA + Succinyl-CoA | cytosol | 2.3.1.9, 2.3.1.16 | NC_011144_1_3651537_3652730 or NC_011144_1_438649_439815 | -
acetyl-CoA:propanoyl-CoA 2-C-acetyltransferase | Acetyl-CoA + Propionyl-CoA ⇌ CoA + 2-Methylacetoacetyl-CoA | cytosol | 2.3.1.9, 2.3.1.16 | NC_011144_1_3651537_3652730 or NC_011144_1_438649_439815 | -
butanoyl-CoA:acetyl-CoA C-butanoyltransferase | Acetyl-CoA + Butyryl-CoA ⇌ CoA + 3-Oxohexanoyl-CoA | cytosol | 2.3.1.9, 2.3.1.16 | NC_011144_1_3651537_3652730 or NC_011144_1_438649_439815 | -
(S)-Hydroxyhexanoyl-CoA:NAD+ oxidoreductase | NAD + (S)-Hydroxyhexanoyl-CoA ⇌ H+ + NADH + 3-Oxohexanoyl-CoA | cytosol | 1.1.1.35 | NC_011144_1_3649523_3651433 | -
Octanoyl-CoA:acetyl-CoA C-acyltransferase | Acetyl-CoA + Octanoyl-CoA ⇌ CoA + 3-Oxodecanoyl-CoA | cytosol | 2.3.1.9, 2.3.1.16 | NC_011144_1_3651537_3652730 or NC_011144_1_438649_439815 | -
(S)-Hydroxydecanoyl-CoA:NAD+ oxidoreductase | NAD + (S)-Hydroxydecanoyl-CoA ⇌ H+ + NADH + 3-Oxodecanoyl-CoA | cytosol | 1.1.1.35 | NC_011144_1_3649523_3651433 | -
myristoyl-CoA:acetylCoA C-myristoyltransferase | Acetyl-CoA + Myristoyl-CoA ⇌ CoA + 3-Oxopalmitoyl-CoA | cytosol | 2.3.1.9, 2.3.1.16 | NC_011144_1_3651537_3652730 or NC_011144_1_438649_439815 | -
(S)-3-Hydroxyhexadecanoyl-CoA:NAD+ oxidoreductase | NAD + (S)-3-Hydroxyhexadecanoyl-CoA ⇌ H+ + NADH + 3-Oxopalmitoyl-CoA | cytosol | 1.1.1.35 | NC_011144_1_3649523_3651433 | -
Decanoyl-CoA:acetyl-CoA C-acyltransferase | Acetyl-CoA + Decanoyl-CoA ⇌ CoA + 3-Oxododecanoyl-CoA | cytosol | 2.3.1.9, 2.3.1.16 | NC_011144_1_3651537_3652730 or NC_011144_1_438649_439815 | -
(S)-3-Hydroxydodecanoyl-CoA:NAD+ oxidoreductase | NAD + (S)-3-Hydroxydodecanoyl-CoA ⇌ H+ + NADH + 3-Oxododecanoyl-CoA | cytosol | 1.1.1.35 | NC_011144_1_3649523_3651433 | -
Hexanoyl-CoA:acetyl-CoA C-acyltransferase | Acetyl-CoA + Hexanoyl-CoA ⇌ CoA + 3-Oxooctanoyl-CoA | cytosol | 2.3.1.9, 2.3.1.16 | NC_011144_1_3651537_3652730 or NC_011144_1_438649_439815 | -
(S)-Hydroxyoctanoyl-CoA:NAD+ oxidoreductase | NAD + (S)-Hydroxyoctanoyl-CoA ⇌ H+ + NADH + 3-Oxooctanoyl-CoA | cytosol | 1.1.1.35 | NC_011144_1_3649523_3651433 | -
rxn03796 | CoA + Benzoyl acetyl-CoA ⇌ H+ + Acetyl-CoA + Benzoyl-CoA | cytosol | 2.3.1.9, 2.3.1.16 | NC_011144_1_3651537_3652730 or NC_011144_1_438649_439815 | -
Acyl-CoA:acetyl-CoA C-acyltransferase | Acetyl-CoA + Acyl-CoA ⇌ CoA + 3-Oxoacyl-CoA | cytosol | 2.3.1.9, 2.3.1.16 | NC_011144_1_3651537_3652730 or NC_011144_1_438649_439815 | -
(3S)-3-Hydroxyacyl-CoA:NAD+ oxidoreductase | NAD + (S)-3-Hydroxyacyl-CoA ⇌ H+ + NADH + 3-Oxoacyl-CoA | cytosol | 1.1.1.35 | NC_011144_1_3649523_3651433 | -
Lauroyl-CoA:acetyl-CoA C-acyltransferase | Acetyl-CoA + Lauroyl-CoA ⇌ CoA + 3-Oxotetradecanoyl-CoA | cytosol | 2.3.1.9, 2.3.1.16 | NC_011144_1_3651537_3652730 or NC_011144_1_438649_439815 | -
(S)-3-Hydroxytetradecanoyl-CoA:NAD+ oxidoreductase | H+ + NADH + 3-Oxotetradecanoyl-CoA → NAD + (S)-3-Hydroxytetradecanoyl-CoA | cytosol | 1.1.1.35 | NC_011144_1_3649523_3651433 | -
(S)-3-Hydroxytetradecanoyl-CoA hydro-lyase | (S)-3-Hydroxytetradecanoyl-CoA ⇌ H2O + (2E)-Tetradecenoyl-CoA | cytosol | 4.2.1.17 | NC_011144_1_3649514_3651364 | -
rxn07681 | Acetyl-CoA + OPC6-CoA ⇌ CoA + 3-Oxo-OPC8-CoA | cytosol | 2.3.1.9, 2.3.1.16 | NC_011144_1_3651537_3652730 or NC_011144_1_438649_439815 | -
rxn07680 | NAD + 3-Hydroxy-OPC8-CoA ⇌ H+ + NADH + 3-Oxo-OPC8-CoA | cytosol | 1.1.1.35 | NC_011144_1_3649523_3651433 | -
rxn07685 | Acetyl-CoA + OPC4-CoA ⇌ CoA + 3-Oxo-OPC6-CoA | cytosol | 2.3.1.9, 2.3.1.16 | NC_011144_1_3651537_3652730 or NC_011144_1_438649_439815 | -
rxn07684 | NAD + 3-Hydroxy-OPC6-CoA ⇌ H+ + NADH + 3-Oxo-OPC6-CoA | cytosol | 1.1.1.35 | NC_011144_1_3649523_3651433 | -
rxn07689 | Acetyl-CoA + (+)-7-Isojasmonic acid CoA ⇌ CoA + 3-Oxo-OPC4-CoA | cytosol | 2.3.1.9, 2.3.1.16 | NC_011144_1_3651537_3652730 or NC_011144_1_438649_439815 | -
rxn07688 | NAD + 3-Hydroxy-OPC4-CoA ⇌ H+ + NADH + 3-Oxo-OPC4-CoA | cytosol | 1.1.1.35 | NC_011144_1_3649523_3651433 | -
rxn07727 | Acetyl-CoA + (4Z,7Z,10Z,13Z,16Z,19Z)-Docosahexaenoyl-CoA ⇌ CoA + (6Z,9Z,12Z,15Z,18Z,21Z)-3-Oxotetracosahexa-6,9,12,15,18,21-enoyl-CoA | cytosol | 2.3.1.9, 2.3.1.16 | NC_011144_1_3651537_3652730 or NC_011144_1_438649_439815 | -
rxn07743 | Acetyl-CoA + (4Z,7Z,10Z,13Z,16Z)-Docosapentaenoyl-CoA ⇌ CoA + (6Z,9Z,12Z,15Z,18Z)-3-Oxotetracosapenta-6,9,12,15,18-enoyl-CoA | cytosol | 2.3.1.9, 2.3.1.16 | NC_011144_1_3651537_3652730 or NC_011144_1_438649_439815 | -
7-methyl-3-oxo-6-octenoyl-CoA:acetyl-CoA C-acyltransferase | CoA + 7-Methyl-3-oxo-6-octenoyl-CoA ⇌ Acetyl-CoA + 5-Methylhex-4-enoyl-CoA | cytosol | 2.3.1.9, 2.3.1.16 | NC_011144_1_3651537_3652730 or NC_011144_1_438649_439815 | -
3-methylcrotonyl-CoA:acetyl-CoA C-acyltransferase | CoA + 5-Methyl-3-oxo-4-hexenoyl-CoA ⇌ H+ + Acetyl-CoA + Dimethylacryloyl-CoA | cytosol | 2.3.1.9, 2.3.1.16 | NC_011144_1_3651537_3652730 or NC_011144_1_438649_439815 | -
3-Hydroxyisopentyl-CoA hydro-lyase | 3-Hydroxyisovaleryl-CoA ⇌ H+ + H2O + Dimethylacryloyl-CoA | cytosol | 4.2.1.17 | NC_011144_1_3649514_3651364 | -
(S)-3-Hydroxybutanoyl-CoA:NAD+ oxidoreductase | NAD + (S)-3-Hydroxybutyryl-CoA ⇌ H+ + NADH + Acetoacetyl-CoA | cytosol | 1.1.1.35 | NC_011144_1_3649523_3651433 | -
3-Hydroxypropionyl-CoA hydro-lyase | 3-Hydroxypropanoyl-CoA ⇌ H2O + Acrylyl-CoA | cytosol | 4.2.1.17 | NC_011144_1_3649514_3651364 | -
(S)-3-Hydroxybutanoyl-CoA 3-epimerase | (S)-3-Hydroxybutyryl-CoA ⇌ (R)-3-Hydroxybutanoyl-CoA | cytosol | 5.1.2.3 | NC_011144_1_3649514_3651364 | -
3-cis-Dodecenoyl-CoA delta3-cis-delta2-trans-isomerase | (3Z)-Dodecenoyl-CoA ⇌ H+ + (2E)-Dodecenoyl-CoA | cytosol | 5.3.3.8 | NC_011144_1_3649514_3651364 | -
(S)-3-Hydroxydodecanoyl-CoA hydro-lyase | (S)-3-Hydroxydodecanoyl-CoA ⇌ H2O + (2E)-Dodecenoyl-CoA | cytosol | 4.2.1.17 | NC_011144_1_3649514_3651364 | -
(2S,3S)-3-Hydroxy-2-methylbutanoyl-CoA hydro-liase | 2-methyl-3-hydroxy-butyryl-CoA ⇌ H2O + Tiglyl-CoA | cytosol | 4.2.1.17 | NC_011144_1_3649514_3651364 | -
Enoyl-CoA-hydratase-1 | H+ + H2O + Tiglyl-CoA ⇌ 3-Hydroxy-2-methyl-butyryl-CoA | cytosol | 4.2.1.17 | NC_011144_1_3649514_3651364 | -
(S)-3-Hydroxyisobutyryl-CoA hydro-lyase | H2O + Methacrylyl-CoA ⇌ (S)-3-Hydroxyisobutyryl-CoA | cytosol | 4.2.1.17 | NC_011144_1_3649514_3651364 | -
(S)-3-Hydroxyhexadecanoyl-CoA hydro-lyase | (S)-3-Hydroxyhexadecanoyl-CoA ⇌ H2O + (2E)-Hexadecenoyl-CoA | cytosol | 4.2.1.17 | NC_011144_1_3649514_3651364 | -
(S)-Hydroxydecanoyl-CoA hydro-lyase | (S)-Hydroxydecanoyl-CoA ⇌ H2O + (2E)-Decenoyl-CoA | cytosol | 4.2.1.17 | NC_011144_1_3649514_3651364 | -
(S)-Hydroxyoctanoyl-CoA hydro-lyase | (S)-Hydroxyoctanoyl-CoA ⇌ H2O + (2E)-Octenoyl-CoA | cytosol | 4.2.1.17 | NC_011144_1_3649514_3651364 | -
(S)-Hydroxyhexanoyl-CoA hydro-lyase | (S)-Hydroxyhexanoyl-CoA ⇌ H2O + (2E)-Hexenoyl-CoA | cytosol | 4.2.1.17 | NC_011144_1_3649514_3651364 | -
cis,cis-3,6-Dodecadienoyl-CoA delta3-cis-delta2-trans-isomerase | cis,cis-3,6-Dodecadienoyl-CoA ⇌ trans,cis-Lauro-2,6-dienoyl-CoA | cytosol | 5.3.3.8 | NC_011144_1_3649514_3651364 | -
3alpha,7alpha,24-trihydroxy-5beta-cholestanoyl-CoA:NAD+ oxidoreductase | NAD + 3alpha,7alpha,24-Trihydroxy-5beta-cholestanoyl-CoA ⇌ H+ + NADH + 3alpha,7alpha-Dihydroxy-5beta-24-oxocholestanoyl-CoA | cytosol | 1.1.1.35 | NC_011144_1_3649523_3651433 | -
acetyl-CoA C-acyltransferase, putative / 3-ketoacyl-CoA thiolase, putative | CoA + 3alpha,7alpha-Dihydroxy-5beta-24-oxocholestanoyl-CoA → Propionyl-CoA + Chenodeoxyglycocholoyl-CoA | cytosol | 2.3.1.9, 2.3.1.16 | NC_011144_1_3651537_3652730 or NC_011144_1_438649_439815 | -
3alpha,7alpha,12alpha,24-tetrahydroxy-5beta-cholestanoyl-CoA:NAD+ oxidoreductase | NAD + 3alpha,7alpha,12alpha,24-Tetrahydroxy-5beta-cholestanoyl-CoA ⇌ H+ + NADH + 3alpha,7alpha,12alpha-Trihydroxy-5beta-24-oxocholestanoyl-CoA | cytosol | 1.1.1.35 | NC_011144_1_3649523_3651433 | -
3alpha,7alpha,12alpha,24-tetrahydroxy-5beta-cholestanoyl-CoA:NAD+ oxidoreductase | NAD + (24R,25R)-3alpha,7alpha,12alpha,24-Tetrahydroxy-5beta-cholestan-26- oyl-CoA ⇌ H+ + NADH + 3alpha,7alpha,12alpha-Trihydroxy-5beta-24-oxocholestanoyl-CoA | cytosol | 1.1.1.35 | NC_011144_1_3649523_3651433 | -
(3S)-3-Hydroxyacyl-CoA:NAD+ oxidoreductase | NAD + (Hydroxymethylphenyl)succinyl-CoA ⇌ H+ + NADH + Benzoylsuccinyl-CoA | cytosol | 1.1.1.35 | NC_011144_1_3649523_3651433 | -
cis-2-Methyl-5-isopropylhexa-2,5-dienoyl-CoA hydro-lyase | H2O + cis-2-Methyl-5-isopropylhexa-2,5-dienoyl-CoA ⇌ 3-Hydroxy-2,6-dimethyl-5-methylene-heptanoyl-CoA | cytosol | 4.2.1.17 | NC_011144_1_3649514_3651364 | -
trans-2-Methyl-5-isopropylhexa-2,5-dienoyl-CoA hydro-lyase | H2O + trans-2-Methyl-5-isopropylhexa-2,5-dienoyl-CoA ⇌ 3-Hydroxy-2,6-dimethyl-5-methylene-heptanoyl-CoA | cytosol | 4.2.1.17 | NC_011144_1_3649514_3651364 | -
(S)-3-hydroxyacyl-CoA:NAD+ oxidoreductase | H+ + NADH + 3-Oxoadipyl-CoA → NAD + (3S)-3-Hydroxyadipyl-CoA | cytosol | 1.1.1.35 | NC_011144_1_3649523_3651433 | -
(3S)-3-hydroxyacyl-CoA hydro-lyase | H2O + 5-Carboxy-2-pentenoyl-CoA ⇌ H+ + (3S)-3-Hydroxyadipyl-CoA | cytosol | 4.2.1.17 | NC_011144_1_3649514_3651364 | -
(3S)-3-Hydroxyacyl-CoA hydro-lyase | (S)-3-Hydroxyacyl-CoA ⇌ H2O + trans-2-Enoyl-CoA | cytosol | 4.2.1.17 | NC_011144_1_3649514_3651364 | -
(3R)-3-Hydroxyacyl-CoA hydro-lyase | (R)-3-Hydroxyacyl-CoA ⇌ H2O + cis-2,3-Dehydroacyl-CoA | cytosol | 4.2.1.17 | NC_011144_1_3649514_3651364 | -
(S)-3-Hydroxycapryloyl-CoA 3-epimerase | (S)-3-Hydroxycapryloyl-CoA ⇌ (R)-3-Hydroxycapryloyl-CoA | cytosol | 5.1.2.3 | NC_011144_1_3649514_3651364 | -
rxn07679 | 3-Hydroxy-OPC8-CoA ⇌ H2O + trans-2-Enoyl-OPC8-CoA | cytosol | 4.2.1.17 | NC_011144_1_3649514_3651364 | -
rxn07683 | 3-Hydroxy-OPC6-CoA ⇌ H2O + trans-2-Enoyl-OPC6-CoA | cytosol | 4.2.1.17 | NC_011144_1_3649514_3651364 | -
rxn07687 | 3-Hydroxy-OPC4-CoA ⇌ H2O + trans-2-Enoyl-OPC4-CoA | cytosol | 4.2.1.17 | NC_011144_1_3649514_3651364 | -
3-hydroxy-5-methylhex-4-enoyl-CoA hydro-lyase | H2O + (2E)-5-Methylhexa-2,4-dienoyl-CoA ⇌ 3-Hydroxy-5-methylhex-4-enoyl-CoA | cytosol | 4.2.1.17 | NC_011144_1_3649514_3651364 | -
3-hydroxy-5-methylhex-4-enoyl-CoA:NAD+ oxidoreductase | NAD + 3-Hydroxy-5-methylhex-4-enoyl-CoA ⇌ H+ + NADH + 5-Methyl-3-oxo-4-hexenoyl-CoA | cytosol | 1.1.1.35 | NC_011144_1_3649523_3651433 | -
3-hydroxyacyl-CoA dehydratase (3-hydroxyoctadecanoyl-CoA) | (S)-3-Hydroxyoctadecanoyl-CoA ⇌ H2O + (2E)-Octadecenoyl-CoA | cytosol | 4.2.1.17 | NC_011144_1_3649514_3651364 | -
3-hydroxyacyl-CoA dehydrogenase (3-oxooctadecanoyl-CoA) | NAD + (S)-3-Hydroxyoctadecanoyl-CoA → H+ + NADH + 3-Oxostearoyl-CoA | cytosol | 1.1.1.35 | NC_011144_1_3649523_3651433 | -
3-ketoacyl-CoA thiolase | CoA + 3-Oxostearoyl-CoA → H+ + Acetyl-CoA + Palmitoyl-CoA | cytosol | 2.3.1.9, 2.3.1.16 | NC_011144_1_3651537_3652730 or NC_011144_1_438649_439815 | -
hexadecenoyl-coa cis-trans isomerization | Hexadecenoyl-CoA → H+ + (2E)-Hexadecenoyl-CoA | cytosol | 5.3.3.8 | NC_011144_1_3649514_3651364 | -
Octadecenoyl-coa cis-trans isomerization | Octadecenoyl-CoA → (2E)-Octadecenoyl-CoA | cytosol | 5.3.3.8 | NC_011144_1_3649514_3651364 | -
tetradecenoyl-coa cis-trans isomerization | Tetradecenoyl-CoA → H+ + (2E)-Tetradecenoyl-CoA | cytosol | 5.3.3.8 | NC_011144_1_3649514_3651364 | -
Enoyl-CoA hydratase | H+ + H2O + Methacrylyl-CoA ⇌ 3-Hydroxyisobutyryl-CoA | cytosol | 4.2.1.17 | NC_011144_1_3649514_3651364 | -
3-Hydroxy-2-methylpropanoate:NAD+ oxidoreductase | NAD + (2R)-3-hydroxy-2-methylpropanoate ⇌ H+ + NADH + (2S)-2-methyl-3-oxopropanoate | cytosol | 1.1.1.35 | NC_011144_1_3649523_3651433 or NC_011144_1_1883576_1882701 | -